# Cardiolipin Biosynthesis CL(18:0/18:3(9Z,12Z,15Z)/20:0/20:4(8Z,11Z,14Z,17Z)) (SMP0084670, PW085688)

Organism: Caenorhabditis elegans
Category: Metabolite Pathway / Metabolic

## Description
Cardiolipin (CL) is an important component of the inner mitochondrial membrane where it constitutes about 20% of the total lipid composition. It is essential for the optimal function of numerous enzymes that are involved in mitochondrial energy metabolism (Wikipedia). Cardiolipin biosynthesis occurs mainly in the mitochondria, but there also exists an alternative synthesis route for CDP-diacylglycerol that takes place in the endoplasmic reticulum. This second route may supplement this pathway. All membrane-localized enzymes are coloured dark green in the image. First, dihydroxyacetone phosphate (or glycerone phosphate) from glycolysis is used by the cytosolic enzyme glycerol-3-phosphate dehydrogenase [NAD(+)] to synthesize sn-glycerol 3-phosphate. Second, the mitochondrial outer membrane enzyme glycerol-3-phosphate acyltransferase esterifies an acyl-group to the sn-1 position of sn-glycerol 3-phosphate to form 1-acyl-sn-glycerol 3-phosphate (lysophosphatidic acid or LPA). Third, the enzyme 1-acyl-sn-glycerol-3-phosphate acyltransferase converts LPA into phosphatidic acid (PA or 1,2-diacyl-sn-glycerol 3-phosphate) by esterifying an acyl-group to the sn-2 position of the glycerol backbone. PA is then transferred to the inner mitochondrial membrane to continue cardiolipin synthesis. Fourth, magnesium-dependent phosphatidate cytidylyltransferase catalyzes the conversion of PA into CDP-diacylglycerol. Fifth, CDP-diacylglycerol--glycerol-3-phosphate 3-phosphatidyltransferase synthesizes phosphatidylglycerophosphate (PGP). Sixth, phosphatidylglycerophosphatase and protein-tyrosine phosphatase dephosphorylates PGP to form phosphatidylglycerol (PG). Last, cardiolipin synthase catalyzes the synthesis of cardiolipin by transferring a phosphatidyl group from a second CDP-diacylglycerol to PG.

## Reactions and transport
1. NADH + Dihydroxyacetone phosphate + Hydrogen Ion => NAD + Glycerol 3-phosphate; catalysed by Glycerol-3-phosphate dehydrogenase [NAD(+)], cytoplasmic (gpdh-2)
2. Stearoyl-CoA + Glycerol 3-phosphate => Coenzyme A + LPA(18:0/0:0); catalysed by Probable glycerol-3-phosphate acyltransferase, mitochondrial (acl-6)
3. LPA(18:0/0:0) + alpha-Linolenoyl-CoA => Coenzyme A + PA(18:0/18:3(9Z,12Z,15Z)); catalysed by Putative 1-acyl-sn-glycerol-3-phosphate acyltransferase acl-1 (acl-1)
4. Transport: PA(18:0/18:3(9Z,12Z,15Z)) [Mitochondrial Outer Membrane] => PA(18:0/18:3(9Z,12Z,15Z)) [Mitochondrial Inner Membrane]
5. PA(18:0/18:3(9Z,12Z,15Z)) + Cytidine triphosphate => CDP-DG(18:0/18:3(9Z,12Z,15Z)) + Pyrophosphate; catalysed by Phosphatidate cytidylyltransferase (cdgs-1); EC 2.7.7.41
6. CDP-DG(18:0/18:3(9Z,12Z,15Z)) + Glycerol 3-phosphate => Cytidine monophosphate + PGP(18:0/18:3(9Z,12Z,15Z)); catalysed by CDP-diacylglycerol--glycerol-3-phosphate 3-phosphatidyltransferase (pgs-1); EC 2.7.8.5
7. Water + PGP(18:0/18:3(9Z,12Z,15Z)) => Phosphate + PG(18:0/18:3(9Z,12Z,15Z)); catalysed by Uncharacterized protein (F13D11.3)
8. CDP-DG(20:0/20:4(8Z,11Z,14Z,17Z)) + PG(18:0/18:3(9Z,12Z,15Z)) => Cytidine monophosphate + CL(18:0/18:3(9Z,12Z,15Z)/20:0/20:4(8Z,11Z,14Z,17Z)); catalysed by Probable cardiolipin synthase (CMP-forming) (crls-1)

## Linked pathways
Glycolysis via Dihydroxyacetone phosphate

## Proteins
Probable glycerol-3-phosphate dehydrogenase 2 (gpdh-2, P34517); Probable cardiolipin synthase (CMP-forming) (crls-1, O01916); Uncharacterized protein (F13D11.3, Q19388); CDP-diacylglycerol--glycerol-3-phosphate 3-phosphatidyltransferase (pgs-1, Q9BL79); Phosphatidate cytidylyltransferase (cdgs-1, P53439); Putative 1-acyl-sn-glycerol-3-phosphate acyltransferase acl-1 (acl-1, Q93841); Probable glycerol-3-phosphate acyltransferase, mitochondrial (acl-6, Q22949)

## Metabolites
CDP-DG(18:0/18:3(9Z,12Z,15Z)); CDP-DG(20:0/20:4(8Z,11Z,14Z,17Z)); CL(18:0/18:3(9Z,12Z,15Z)/20:0/20:4(8Z,11Z,14Z,17Z)); Coenzyme A; Cytidine monophosphate; Cytidine triphosphate; Dihydroxyacetone phosphate; Glycerol 3-phosphate; Hydrogen Ion; LPA(18:0/0:0); NAD; NADH; PA(18:0/18:3(9Z,12Z,15Z)); PG(18:0/18:3(9Z,12Z,15Z)); PGP(18:0/18:3(9Z,12Z,15Z)); Phosphate; Pyrophosphate; Stearoyl-CoA; Water; alpha-Linolenoyl-CoA

## References
PMID 22409430, PMID 28978773, PMID 26121959, PMID 7906398, PMID 9851916, PMID 24449268